v4.1.2 (Halion1/dFBA-Y.lipo): Cysteine and methionine metabolism
Organism: Yarrowia lipolytica
52 reactions and 35 genes.

1. 2,3-diketo-5-methylthio-1-phosphopentane degradation reaction (y000013), EC 1.13.11.54, 3.1.3.77
   5-(methylsulfanyl)-2,3-dioxopentyl phosphate + 3 H2O => 4-methylthio-2-oxobutanoate + formate + 6 H+ + phosphate  (cytoplasm)
   Genes: YALI0D16797g and YALI0A14498g
   Evidence: PMID 14506228
   Note: Reaction included due to orthology with S. cerevisiae gene, added by getModelFromHomology

2. 2-oxo-4-methyl-3-carboxypentanoate decarboxylation (y000029), EC 2.6.1.42
   (2S)-2-isopropyl-3-oxosuccinate + H+ => 4-methyl-2-oxopentanoate + carbon dioxide  (cytoplasm)
   Genes: YALI0F19910g
   Note: Reaction included due to orthology and bidirectional BLAST with S. cerevisiae gene, added by getModelFromHomology

3. leucine transaminase (y000699), EC 2.6.1.42
   2-oxoglutarate + L-leucine <=> 4-methyl-2-oxopentanoate + L-glutamate  (cytoplasm)
   Genes: YALI0F19910g
   Evidence: PMID 9748245
   Note: Reaction included due to orthology and bidirectional BLAST with S. cerevisiae gene, added by getModelFromHomology

4. 2-aminoadipate transaminase (y000018), EC 2.6.1.39, 2.6.1.57, 2.6.1.7
   2-oxoadipic acid + L-glutamate <=> 2-oxoglutarate + L-2-aminoadipate  (cytoplasm)
   Genes: YALI0E08360g or YALI0E20977g or YALI0E28787g
   Evidence: PMID 10714900, 19342587
   Note: Reaction included due to orthology and bidirectional BLAST with S. cerevisiae gene, added by getModelFromHomology

5. aspartate transaminase (y000216), EC 2.6.1.1
   2-oxoglutarate + L-aspartate <=> L-glutamate + oxaloacetate  (cytoplasm)
   Genes: YALI0B02178g or YALI0F29337g
   Evidence: PMID 1859361
   Note: Reaction included due to bidirectional BLAST with S. cerevisiae gene, added by getModelFromHomology

6. gamma-glutamylcysteine synthetase (y000460), EC 6.3.2.2
   ATP + L-cysteine + L-glutamate => ADP + H+ + L-gamma-glutamyl-L-cysteine + phosphate  (cytoplasm)
   Genes: YALI0E30129g
   Note: Reaction included due to orthology and bidirectional BLAST with S. cerevisiae gene, added by getModelFromHomology

7. glutathione synthetase (y000485), EC 6.3.2.3
   ATP + L-gamma-glutamyl-L-cysteine + L-glycine => ADP + glutathione + H+ + phosphate  (cytoplasm)
   Genes: YALI0C17831g
   Note: Reaction included due to orthology and bidirectional BLAST with S. cerevisiae gene, added by getModelFromHomology

8. isoleucine transaminase (y000663), EC 2.6.1.42
   2-oxoglutarate + L-isoleucine <=> (S)-3-methyl-2-oxopentanoate + L-glutamate  (cytoplasm)
   Genes: YALI0F19910g
   Evidence: PMID 8798704
   Note: Reaction included due to orthology and bidirectional BLAST with S. cerevisiae gene, added by getModelFromHomology

9. phenylalanine transaminase (y000851), EC 2.6.1.39, 2.6.1.57
   2-oxoglutarate + L-phenylalanine <=> keto-phenylpyruvate + L-glutamate  (cytoplasm)
   Genes: YALI0E20977g
   Evidence: PMID 9491082, 9491083
   Note: Reaction included due to orthology and bidirectional BLAST with S. cerevisiae gene, added by getModelFromHomology

10. tyrosine transaminase (y001063), EC 2.6.1.39, 2.6.1.57
   3-(4-hydroxyphenyl)pyruvate + L-glutamate <=> 2-oxoglutarate + L-tyrosine  (cytoplasm)
   Genes: YALI0E20977g
   Evidence: PMID 9491082, 9491083
   Note: Reaction included due to orthology and bidirectional BLAST with S. cerevisiae gene, added by getModelFromHomology

11. L-erythro-4-hydroxyglutamate:2-oxoglutarate aminotransferase (y000681), EC 2.6.1.1
   2-oxoglutarate + erythro-4-hydroxy-L-glutamic acid => L-glutamate + 4-hydroxy-2-oxoglutarate  (cytoplasm)
   Genes: YALI0B02178g or YALI0F29337g
   Note: Reaction included due to bidirectional BLAST with S. cerevisiae gene, added by getModelFromHomology

12. valine transaminase (y001087), EC 2.6.1.42
   2-oxoglutarate + L-valine <=> 3-methyl-2-oxobutanoate + L-glutamate  (cytoplasm)
   Genes: YALI0F19910g
   Evidence: PMID 9748245
   Note: Reaction included due to orthology and bidirectional BLAST with S. cerevisiae gene, added by getModelFromHomology

13. tryptophan transaminase (y001056), EC 2.6.1.39, 2.6.1.57
   2-oxoglutarate + L-tryptophan => indole-3-pyruvate + L-glutamate  (cytoplasm)
   Genes: YALI0E20977g
   Evidence: PMID 9491082, 9491083
   Note: Reaction included due to orthology and bidirectional BLAST with S. cerevisiae gene, added by getModelFromHomology

14. malate dehydrogenase, cytoplasmic (y000714), EC 1.1.1.37
   (S)-malate + NAD <=> H+ + NADH + oxaloacetate  (cytoplasm)
   Genes: YALI0E14190g
   Evidence: PMID 11914276
   Note: Reaction included due to bidirectional BLAST with S. cerevisiae gene, added by getModelFromHomology

15. 2-oxo-4-methyl-3-carboxypentanoate decarboxylation (y000030), EC 2.6.1.42
   (2S)-2-isopropyl-3-oxosuccinate + H+ => 4-methyl-2-oxopentanoate + carbon dioxide  (mitochondrion)
   Genes: YALI0D01265g
   Note: Reaction included due to orthology and bidirectional BLAST with S. cerevisiae gene, added by getModelFromHomology

16. leucine transaminase (y000700), EC 2.6.1.42
   2-oxoglutarate + L-leucine <=> 4-methyl-2-oxopentanoate + L-glutamate  (mitochondrion)
   Genes: YALI0D01265g
   Evidence: PMID 8798704
   Note: Reaction included due to orthology and bidirectional BLAST with S. cerevisiae gene, added by getModelFromHomology

17. aspartate transaminase (y000217), EC 2.6.1.1
   L-glutamate + oxaloacetate => 2-oxoglutarate + L-aspartate  (mitochondrion)
   Genes: YALI0B02178g or YALI0F29337g
   Evidence: PMID 1482685
   Note: Reaction included due to orthology with S. cerevisiae gene

18. isoleucine transaminase (y000664), EC 2.6.1.42
   2-oxoglutarate + L-isoleucine <=> (S)-3-methyl-2-oxopentanoate + L-glutamate  (mitochondrion)
   Genes: YALI0D01265g
   Evidence: PMID 8798704
   Note: Reaction included due to orthology and bidirectional BLAST with S. cerevisiae gene, added by getModelFromHomology

19. valine transaminase, mitochondiral (y001088), EC 2.6.1.42
   2-oxoglutarate + L-valine <=> 3-methyl-2-oxobutanoate + L-glutamate  (mitochondrion)
   Genes: YALI0D01265g
   Evidence: PMID 9748245
   Note: Reaction included due to orthology and bidirectional BLAST with S. cerevisiae gene, added by getModelFromHomology

20. L-erythro-4-hydroxyglutamate:2-oxoglutarate aminotransferase (y000682), EC 2.6.1.1
   2-oxoglutarate + erythro-4-hydroxy-L-glutamic acid => L-glutamate + 4-hydroxy-2-oxoglutarate  (mitochondrion)
   Genes: YALI0B02178g or YALI0F29337g
   Note: Reaction included due to orthology with S. cerevisiae gene

21. aspartate kinase (y000215), EC 2.7.2.4
   ATP + L-aspartate => 4-phospho-L-aspartate + ADP  (cytoplasm)
   Genes: YALI0D11704g
   Evidence: PMID 9315655
   Note: Reaction included due to orthology and bidirectional BLAST with S. cerevisiae gene, added by getModelFromHomology

22. aspartate-semialdehyde dehydrogenase (y000219), EC 1.2.1.11
   4-phospho-L-aspartate + H+ + NADPH => L-aspartate 4-semialdehyde + NADP(+) + phosphate  (cytoplasm)
   Genes: YALI0D13596g
   Evidence: PMID 2570346
   Note: Reaction included due to orthology and bidirectional BLAST with S. cerevisiae gene, added by getModelFromHomology

23. homoserine dehydrogenase (NADH) (y000546), EC 1.1.1.3
   H+ + L-aspartate 4-semialdehyde + NADH => L-homoserine + NAD  (cytoplasm)
   Genes: YALI0D01089g
   Evidence: PMID 8500624, 11341914
   Note: Reaction included due to orthology and bidirectional BLAST with S. cerevisiae gene, added by getModelFromHomology

24. homoserine O-trans-acetylase (y000549), EC 2.3.1.31
   acetyl-CoA + L-homoserine => coenzyme A + O-acetyl-L-homoserine  (cytoplasm)
   Genes: YALI0E00836g
   Evidence: PMID 16232856
   Note: Reaction included due to orthology and bidirectional BLAST with S. cerevisiae gene, added by getModelFromHomology

25. cystathionine gamma-synthase (y000311), EC 2.5.1.48
   L-cysteine + O-acetyl-L-homoserine => acetate + H+ + L-cystathionine  (cytoplasm)
   Genes: YALI0D17402g
   Evidence: PMID 10821189
   Note: Reaction included due to orthology and bidirectional BLAST with S. cerevisiae gene, added by getModelFromHomology

26. cystathionine b-lyase (y000308), EC 4.4.1.8
   H2O + L-cystathionine => ammonium + L-homocysteine + pyruvate  (cytoplasm)
   Genes: YALI0D00605g
   Evidence: PMID 10922376
   Note: Reaction included due to orthology and bidirectional BLAST with S. cerevisiae gene, added by getModelFromHomology

27. 5-methyltetrahydropteroyltriglutamate-homocysteine S-methyltransferase (y000085), EC 2.1.1.14
   5-methyltetrahydropteroyltri-L-glutamic acid + L-homocysteine => L-methionine + tetrahydropteroyltri-L-glutamic acid  (cytoplasm)
   Genes: YALI0E12683g
   Evidence: PMID 3542720
   Note: Reaction included due to orthology and bidirectional BLAST with S. cerevisiae gene, added by getModelFromHomology

28. methionine adenosyltransferase (y000726), EC 2.5.1.6
   ATP + H2O + L-methionine => diphosphate + phosphate + S-adenosyl-L-methionine  (cytoplasm)
   Genes: YALI0B14509g
   Evidence: PMID 194884
   Note: Reaction included due to orthology and bidirectional BLAST with S. cerevisiae gene, added by getModelFromHomology

29. adenosylmethionine decarboxylase (y000145), EC 4.1.1.50
   H+ + S-adenosyl-L-methionine => carbon dioxide + S-adenosylmethioninamine  (cytoplasm)
   Genes: YALI0E20361g
   Evidence: PMID 3087344
   Note: Reaction included due to orthology with S. cerevisiae gene, added by getModelFromHomology

30. spermidine synthase (y001001), EC 2.5.1.16
   putrescine + S-adenosylmethioninamine => 5'-S-methyl-5'-thioadenosine + H+ + spermidine  (cytoplasm)
   Genes: YALI0E04763g or YALI0E33143g

31. 5'-methylthioadenosine phosphorylase (y000075), EC 2.4.2.28
   5'-S-methyl-5'-thioadenosine + phosphate => adenine + S-methyl-5-thio-alpha-D-ribose 1-phosphate  (cytoplasm)
   Genes: YALI0B13420g
   Evidence: PMID 14506228
   Note: Reaction included due to orthology and bidirectional BLAST with S. cerevisiae gene, added by getModelFromHomology

32. spermine synthase (y001002), EC 2.5.1.22
   S-adenosylmethioninamine + spermidine => 5'-S-methyl-5'-thioadenosine + H+ + spermine  (cytoplasm)
   Genes: YALI0E04763g or YALI0E33143g

33. homocysteine S-methyltransferase (y000544), EC 2.1.1.10
   L-homocysteine + S-adenosyl-L-methionine => H+ + L-methionine + S-adenosyl-L-homocysteine  (cytoplasm)
   Genes: YALI0F25641g
   Evidence: PMID 11013242
   Note: Reaction included due to orthology with S. cerevisiae gene, added by getModelFromHomology

34. adenosylhomocysteinase (y000144), EC 3.3.1.1
   H2O + S-adenosyl-L-homocysteine => adenosine + L-homocysteine  (cytoplasm)
   Genes: YALI0F11759g
   Evidence: PMID 15556636
   Note: Reaction included due to orthology and bidirectional BLAST with S. cerevisiae gene, added by getModelFromHomology

35. cystathionine beta-synthase (y000309), EC 4.2.1.22
   L-homocysteine + L-serine => H2O + L-cystathionine  (cytoplasm)
   Genes: YALI0E09108g
   Evidence: PMID 10766767
   Note: Reaction included due to orthology and bidirectional BLAST with S. cerevisiae gene, added by getModelFromHomology

36. cystathionine g-lyase (y000310), EC 4.4.1.1
   H2O + L-cystathionine => 2-oxobutanoate + ammonium + L-cysteine  (cytoplasm)
   Genes: YALI0D00605g or YALI0F05874g
   Evidence: PMID 1577698

37. O-succinylhomoserine lyase (L-cysteine) (y000815), EC 4.4.1.1
   L-cysteine + O-succinyl-L-homoserine <=> H+ + L-cystathionine + succinate  (cytoplasm)
   Genes: YALI0D00605g or YALI0F05874g
   Evidence: PMID 8511969

38. methionine synthase (y000727), EC 2.1.1.14
   5-methyltetrahydrofolate + L-homocysteine => H+ + L-methionine + THF  (cytoplasm)
   Genes: YALI0E12683g
   Evidence: PMID 16083849
   Note: Reaction included due to orthology and bidirectional BLAST with S. cerevisiae gene, added by getModelFromHomology

39. O-acetylhomoserine (thiol)-lyase (y000812), EC 2.5.1.47, 2.5.1.49
   methanethiol + O-acetyl-L-homoserine => acetate + H+ + L-methionine  (cytoplasm)
   Genes: YALI0D25168g
   Evidence: PMID 15042590
   Note: Reaction included due to orthology and bidirectional BLAST with S. cerevisiae gene, added by getModelFromHomology

40. O-acetylhomoserine (thiol)-lyase (y000813), EC 2.5.1.47, 2.5.1.49
   hydrogen sulfide + O-acetyl-L-homoserine => acetate + H+ + L-homocysteine  (cytoplasm)
   Genes: YALI0D25168g
   Evidence: PMID 15042590
   Note: Reaction included due to orthology and bidirectional BLAST with S. cerevisiae gene, added by getModelFromHomology

41. homoserine dehydrogenase (NADP) (y000547), EC 1.1.1.3
   H+ + L-aspartate 4-semialdehyde + NADPH => L-homoserine + NADP(+)  (cytoplasm)
   Genes: YALI0D01089g
   Evidence: PMID 8500624
   Note: Reaction included due to orthology and bidirectional BLAST with S. cerevisiae gene, added by getModelFromHomology

42. cysteine synthase (y000312), EC 2.5.1.47, 2.5.1.49
   hydrogen sulfide + O-acetyl-L-serine => acetate + H+ + L-cysteine  (cytoplasm)
   Genes: YALI0D25168g
   Evidence: PMID 21623372, 7765825
   Note: Reaction included due to orthology and bidirectional BLAST with S. cerevisiae gene, added by getModelFromHomology

43. L-serine deaminase (y000689), EC 4.3.1.17, 4.3.1.19
   L-serine => ammonium + pyruvate  (cytoplasm)
   Genes: YALI0E10307g
   Evidence: PMID 2194168
   Note: Reaction included due to bidirectional BLAST with S. cerevisiae gene, added by getModelFromHomology

44. L-threonine deaminase (y000692), EC 4.3.1.17, 4.3.1.19
   L-threonine => 2-oxobutanoate + ammonium  (cytoplasm)
   Genes: YALI0E10307g
   Evidence: PMID 1628804
   Note: Reaction included due to bidirectional BLAST with S. cerevisiae gene, added by getModelFromHomology

45. malate dehydrogenase (y000713), EC 1.1.1.37
   (S)-malate + NAD <=> H+ + NADH + oxaloacetate  (mitochondrion)
   Genes: YALI0D16753g or YALI0E14190g
   Evidence: PMID 9175438

46. malate dehydrogenase, peroxisomal (y000715), EC 1.1.1.37
   (S)-malate + NAD <=> H+ + NADH + oxaloacetate  (peroxisome)
   Genes: YALI0D16753g or YALI0E14190g
   Evidence: PMID 9175438
   Note: Reaction included due to bidirectional BLAST with S. cerevisiae gene, added by getModelFromHomology

47. aspartate transaminase (y000218), EC 2.6.1.1
   2-oxoglutarate + L-aspartate <=> L-glutamate + oxaloacetate  (peroxisome)
   Genes: YALI0B02178g or YALI0F29337g
   Evidence: PMID 9288922
   Note: Reaction included due to bidirectional BLAST with S. cerevisiae gene, added by getModelFromHomology

48. tyrosine transaminase (y001065), EC 2.6.1.1
   3-(4-hydroxyphenyl)pyruvate + L-glutamate => 2-oxoglutarate + L-tyrosine  (peroxisome)
   Genes: YALI0B02178g or YALI0F29337g
   Note: Reaction included due to bidirectional BLAST with S. cerevisiae gene, added by getModelFromHomology

49. L-erythro-4-hydroxyglutamate:2-oxoglutarate aminotransferase (y000683), EC 2.6.1.1
   2-oxoglutarate + erythro-4-hydroxy-L-glutamic acid => 4-hydroxy-2-oxoglutarate + L-glutamate  (peroxisome)
   Genes: YALI0B02178g or YALI0F29337g
   Note: Reaction included due to bidirectional BLAST with S. cerevisiae gene, added by getModelFromHomology

50. purine-nucleoside phosphorylase (y000943), EC 2.4.2.1, 2.4.2.28, 3.2.2.3
   nicotinamide ribose + phosphate => alpha-D-ribose 1-phosphate + H+ + nicotinamide  (cytoplasm)
   Genes: YALI0F03597g and YALI0B13420g and YALI0F30129g
   Evidence: PMID 17482543
   Note: Reaction included due to orthology and bidirectional BLAST with S. cerevisiae gene, added by getModelFromHomology

51. O-succinylhomoserine lyase (elimination) (y200008), EC 2.5.1.48
   O-succinyl-L-homoserine => 2-oxobutanoate + ammonium + succinate  (cytoplasm)
   Genes: YALI0C22088g or YALI0D17402g
   Note: Reaction curated by previous model reconstruction (iNL895, iYL619_PCP, etc.)

52. L-Serine hydro-lyase (y300068), EC 4.3.1.17
   L-serine => H2O + dehydroalanine  (cytoplasm)
   Genes: YALI0E10307g or YALI0B16214g
   Note: Reaction included from KEGG